Pathway: Biosynthesis of nucleotide sugars - Paenibacillus swuensis
KEGG pathway pswu01250
Organism: Paenibacillus swuensis (Prokaryotes > Bacteria > Bacilli > Paenibacillus)
Genes are placed on KEGG's reference pathway by orthology. The organism may not use every step.
Only part of this genome's gene assignments is listed here.
Class: Pathway map

## UDP-MurNAc biosynthesis, Fru-6P => UDP-MurNAc (module M00995, complete in this genome)
(1) D-Fructose 6-phosphate => D-Glucosamine 6-phosphate. L-Glutamine + D-Fructose 6-phosphate <=> L-Glutamate + D-Glucosamine 6-phosphate (R00768, EC 2.6.1.16). Catalysed by glutamine---fructose-6-phosphate transaminase (isomerizing): SY83_05685.
(2) D-Glucosamine 6-phosphate => alpha-D-Glucosamine 1-phosphate. alpha-D-Glucosamine 1-phosphate <=> D-Glucosamine 6-phosphate (R02060, EC 5.4.2.10). Catalysed by phosphoglucosamine mutase: SY83_05695.
(3) alpha-D-Glucosamine 1-phosphate => N-Acetyl-alpha-D-glucosamine 1-phosphate. Acetyl-CoA + alpha-D-Glucosamine 1-phosphate <=> CoA + N-Acetyl-alpha-D-glucosamine 1-phosphate (R05332, EC 2.3.1.157). Catalysed by bifunctional UDP-N-acetylglucosamine pyrophosphorylase / glucosamine-1-phosphate N-acetyltransferase: glmU (SY83_06520).
(4) N-Acetyl-alpha-D-glucosamine 1-phosphate => UDP-N-acetyl-alpha-D-glucosamine. UTP + N-Acetyl-alpha-D-glucosamine 1-phosphate <=> Diphosphate + UDP-N-acetyl-alpha-D-glucosamine (R00416, EC 2.7.7.23). Catalysed by bifunctional UDP-N-acetylglucosamine pyrophosphorylase / glucosamine-1-phosphate N-acetyltransferase: glmU.
(5) UDP-N-acetyl-alpha-D-glucosamine => UDP-N-acetyl-3-(1-carboxyvinyl)-D-glucosamine. Phosphoenolpyruvate + UDP-N-acetyl-alpha-D-glucosamine <=> UDP-N-acetyl-3-(1-carboxyvinyl)-D-glucosamine + Orthophosphate (R00660, EC 2.5.1.7). Catalysed by UDP-N-acetylglucosamine 1-carboxyvinyltransferase: SY83_05870, SY83_10810, SY83_15065.
(6) UDP-N-acetyl-3-(1-carboxyvinyl)-D-glucosamine => UDP-N-acetylmuramate. UDP-N-acetylmuramate + NAD+ <=> UDP-N-acetyl-3-(1-carboxyvinyl)-D-glucosamine + NADH + H+ (R03191, EC 1.3.1.98). Catalysed by UDP-N-acetylmuramate dehydrogenase: SY83_15060. Alternatively: UDP-N-acetylmuramate + NADP+ <=> UDP-N-acetyl-3-(1-carboxyvinyl)-D-glucosamine + NADPH + H+ (R03192, EC 1.3.1.98). Catalysed by UDP-N-acetylmuramate dehydrogenase: SY83_15060.

## dTDP-L-Rha biosynthesis, Glc-1P => dTDP-L-Rha (module M00793, complete in this genome)
(1) D-Glucose 1-phosphate => dTDP-glucose. dTTP + D-Glucose 1-phosphate <=> Diphosphate + dTDP-glucose (R02328, EC 2.7.7.24). Catalysed by glucose-1-phosphate thymidylyltransferase: SY83_07215, SY83_13160.
(2) dTDP-glucose => dTDP-4-oxo-6-deoxy-D-glucose. dTDP-glucose <=> dTDP-4-oxo-6-deoxy-D-glucose + H2O (R06513, EC 4.2.1.46). Catalysed by dTDP-glucose 4,6-dehydratase: SY83_13170.
(3) dTDP-4-oxo-6-deoxy-D-glucose <=> dTDP-4-dehydro-beta-L-rhamnose (R06514, EC 5.1.3.13). Catalysed by dTDP-4-dehydrorhamnose 3,5-epimerase: SY83_13165.
(4) dTDP-4-dehydro-beta-L-rhamnose => dTDP-L-rhamnose. dTDP-L-rhamnose + NADP+ <=> dTDP-4-dehydro-beta-L-rhamnose + NADPH + H+ (R02777, EC 1.1.1.133). Catalysed by dTDP-4-dehydrorhamnose reductase: SY83_07095, SY83_13175.

## UDP-Glc biosynthesis, Glc => UDP-Glc (module M00549, complete in this genome)
(1) alpha-D-Glucose => alpha-D-Glucose 6-phosphate. ATP + alpha-D-Glucose <=> ADP + alpha-D-Glucose 6-phosphate (R01786, EC 2.7.1.2). Catalysed by glucokinase: SY83_11800, SY83_17640.
(2) alpha-D-Glucose 6-phosphate => D-Glucose 1-phosphate. D-Glucose 1-phosphate <=> alpha-D-Glucose 6-phosphate (R00959, EC 5.4.2.2). Catalysed by phosphoglucomutase: SY83_10855.
(3) D-Glucose 1-phosphate => UDP-glucose. UTP + D-Glucose 1-phosphate <=> Diphosphate + UDP-glucose (R00289, EC 2.7.7.9). Catalysed by UTP--glucose-1-phosphate uridylyltransferase: SY83_09025, SY83_15590.

## GDP-D-Rha biosynthesis, GDP-Man => GDP-D-Rha (module M01018, complete in this genome)
(1) GDP-mannose => GDP-4-dehydro-6-deoxy-D-mannose. GDP-mannose <=> GDP-4-dehydro-6-deoxy-D-mannose + H2O (R00888, EC 4.2.1.47). Catalysed by GDPmannose 4,6-dehydratase: SY83_13100.
(2) GDP-4-dehydro-6-deoxy-D-mannose => GDP-6-deoxy-D-mannose. GDP-6-deoxy-D-mannose + NAD+ <=> GDP-4-dehydro-6-deoxy-D-mannose + NADH + H+ (R03397, EC 1.1.1.281). Catalysed by GDP-4-dehydro-6-deoxy-D-mannose reductase: SY83_13105. Alternatively: GDP-6-deoxy-D-mannose + NADP+ <=> GDP-4-dehydro-6-deoxy-D-mannose + NADPH + H+ (R03399, EC 1.1.1.281). Catalysed by GDP-4-dehydro-6-deoxy-D-mannose reductase: SY83_13105.

## UDP-Gal biosynthesis, Gal => UDP-Gal (module M00554, complete in this genome)
(1) alpha-D-Galactose => alpha-D-Galactose 1-phosphate. ATP + alpha-D-Galactose <=> ADP + alpha-D-Galactose 1-phosphate (R01092, EC 2.7.1.6). Catalysed by galactokinase: SY83_12655.
(2) alpha-D-Galactose 1-phosphate => UDP-alpha-D-galactose. UDP-glucose + alpha-D-Galactose 1-phosphate <=> D-Glucose 1-phosphate + UDP-alpha-D-galactose (R00955, EC 2.7.7.12). Catalysed by UDPglucose--hexose-1-phosphate uridylyltransferase: SY83_12645.

## UDP-GlcA/GalA biosynthesis, UDP-Glc => UDP-GlcA => UDP-GalA (module M00999, complete in this genome)
(1) UDP-glucose => UDP-glucuronate. UDP-glucose + H2O + 2 NAD+ <=> UDP-glucuronate + 2 NADH + 2 H+ (R00286, EC 1.1.1.22). Catalysed by UDPglucose 6-dehydrogenase: SY83_08150, SY83_12840.
(2) UDP-glucuronate <=> UDP-D-galacturonate (R01385, EC 5.1.3.6). Catalysed by UDP-glucuronate 4-epimerase: SY83_02705.

## GDP-D-Rha4N biosynthesis, Fru-6P => GDP-D-Rha4N (module M01006, partly present)
(1) D-Fructose 6-phosphate <=> D-Mannose 6-phosphate. D-Mannose 6-phosphate <=> D-Fructose 6-phosphate (R00772, EC 5.3.1.8). Catalysed by mannose-6-phosphate isomerase: SY83_08515.
(2) D-Mannose 6-phosphate => D-Mannose 1-phosphate. Reaction R01818.
(3) D-Mannose 1-phosphate => GDP-mannose. GTP + D-Mannose 1-phosphate <=> Diphosphate + GDP-mannose (R00885, EC 2.7.7.13). Catalysed by mannose-1-phosphate guanylyltransferase: SY83_08065, SY83_08990, SY83_13095.
(4) GDP-mannose => GDP-4-dehydro-6-deoxy-D-mannose. Reaction R00888 (SY83_13100), as in step 1 of module M01018.
(5) GDP-4-dehydro-6-deoxy-D-mannose => GDP-4-amino-4,6-dideoxy-alpha-D-mannose. GDP-4-amino-4,6-dideoxy-alpha-D-mannose + 2-Oxoglutarate <=> GDP-4-dehydro-6-deoxy-D-mannose + L-Glutamate (R10460, EC 2.6.1.102). Catalysed by perosamine synthetase: SY83_08905.

## Further reactions
UDP-N-acetyl-alpha-D-glucosamine => UDP-2-acetamido-2,6-dideoxy-beta-L-arabino-hexos-4-ulose. UDP-N-acetyl-alpha-D-glucosamine <=> UDP-2-acetamido-2,6-dideoxy-beta-L-arabino-hexos-4-ulose + H2O (R09697, EC 4.2.1.115). Catalysed by UDP-N-acetylglucosamine 4,6-dehydratase: SY83_07090.
UDP-N-acetyl-alpha-D-glucosamine => UDP-2-acetamido-4-dehydro-2,6-dideoxyglucose. UDP-N-acetyl-alpha-D-glucosamine <=> UDP-2-acetamido-4-dehydro-2,6-dideoxyglucose + H2O (R10266, EC 4.2.1.135). Catalysed by UDP-N-acetylglucosamine 4,6-dehydratase: SY83_08220.
1,6-Anhydro-N-acetyl-beta-muramate => N-Acetylmuramic acid 6-phosphate. ATP + 1,6-Anhydro-N-acetyl-beta-muramate + H2O <=> ADP + N-Acetylmuramic acid 6-phosphate (R12755, EC 2.7.1.170). Catalysed by anhydro-N-acetylmuramic acid kinase: SY83_20080.
UDP-N-acetyl-alpha-D-glucosamine <=> UDP-N-acetyl-D-mannosamine (R00420, EC 5.1.3.14). Catalysed by UDP-N-acetylglucosamine 2-epimerase (non-hydrolysing): SY83_07085, SY83_10690.
UDP-glucose <=> UDP-alpha-D-galactose (R00291, EC 5.1.3.2). Catalysed by UDP-glucose 4-epimerase: SY83_07075, SY83_08170, SY83_12650.
D-Glucose 1-phosphate => ADP-glucose. ATP + D-Glucose 1-phosphate <=> Diphosphate + ADP-glucose (R00948, EC 2.7.7.27). Catalysed by glucose-1-phosphate adenylyltransferase: SY83_03825, glgC (SY83_03830), SY83_19465, glgC (SY83_19470).
alpha-D-Glucose 6-phosphate <=> D-Fructose 6-phosphate (R13199, EC 5.3.1.9). Catalysed by glucose-6-phosphate isomerase: SY83_08720.
D-Fructose => D-Fructose 6-phosphate. ATP + D-Fructose <=> ADP + D-Fructose 6-phosphate (R00760, EC 2.7.1.4). Catalysed by fructokinase: SY83_03495.

## Modules complete in this genome
UDP-Glc biosynthesis, Glc => UDP-Glc (M00549)
UDP-Gal biosynthesis, Gal => UDP-Gal (M00554)
dTDP-L-Rha biosynthesis, Glc-1P => dTDP-L-Rha (M00793)
UDP-GlcNAc biosynthesis, prokaryotes, Fru-6P => UDP-GlcNAc (M00909)
UDP-MurNAc biosynthesis, Fru-6P => UDP-MurNAc (M00995)
UDP-GlcA/GalA biosynthesis, UDP-Glc => UDP-GlcA => UDP-GalA (M00999)
GDP-D-Rha biosynthesis, GDP-Man => GDP-D-Rha (M01018)
